# Metabolic pathways - Burkholderia glumae BGR1 (part 6 of 10)
KEGG pathway bgl01100
Organism: Burkholderia glumae BGR1 (Prokaryotes > Bacteria > Betaproteobacteria > Burkholderia)
Genes are placed on KEGG's reference pathway by orthology. The organism may not use every step.

Trehalose biosynthesis, D-glucose-1P => trehalose (module M00565, partly present):
4. Starch <=> Maltodextrin. Starch + n H2O <=> (n+1) Maltodextrin (R11261, EC 3.2.1.68). Catalysed by isoamylase: bglu_2g07200, bglu_2g15580.
5. Maltodextrin <=> 1-alpha-D-[(1->4)-alpha-D-Glucosyl](n-1)-alpha-D-glucopyranoside (R01824, EC 5.4.99.15). Catalysed by (1->4)-alpha-D-glucan 1-alpha-D-glucosylmutase: bglu_2g15610.
6. 1-alpha-D-[(1->4)-alpha-D-Glucosyl](n-1)-alpha-D-glucopyranoside <=> alpha,alpha-Trehalose. 1-alpha-D-[(1->4)-alpha-D-Glucosyl](n-1)-alpha-D-glucopyranoside + H2O <=> alpha,alpha-Trehalose + Maltodextrin (R11256, EC 3.2.1.141). Catalysed by maltooligosyltrehalose trehalohydrolase: bglu_2g15590.

Glucuronate degradation, glucuronate => pyruvate + glyceraldehyde-3P (module M00061, partly present):
1. D-Glucuronate <=> D-Fructuronate. Reaction R01482. No gene is listed for this step.
2. D-Fructuronate <=> D-Mannonate. D-Mannonate + NAD+ <=> D-Fructuronate + NADH + H+ (R02454, EC 1.1.1.57). Catalysed by fructuronate reductase: bglu_2g01890.
3. D-Mannonate <=> 2-Dehydro-3-deoxy-D-gluconate. D-Mannonate <=> 2-Dehydro-3-deoxy-D-gluconate + H2O (R05606, EC 4.2.1.8). Catalysed by mannonate dehydratase: bglu_2g01910.
4. 2-Dehydro-3-deoxy-D-gluconate <=> 2-Dehydro-3-deoxy-6-phospho-D-gluconate. ATP + 2-Dehydro-3-deoxy-D-gluconate <=> ADP + 2-Dehydro-3-deoxy-6-phospho-D-gluconate (R01541, EC 2.7.1.45). Catalysed by 2-dehydro-3-deoxygluconokinase: bglu_1g15920, bglu_1g16230.
5. 2-Dehydro-3-deoxy-6-phospho-D-gluconate <=> Pyruvate + D-Glyceraldehyde 3-phosphate. Reaction R05605 (bglu_1g05530), as in step 4 of module M00008.

Ketone body biosynthesis, acetyl-CoA => acetoacetate/3-hydroxybutyrate/acetone (module M00088, partly present):
1. Acetyl-CoA <=> Acetoacetyl-CoA. Reaction R00238 (bglu_1g13730, bglu_1g14720, bglu_1g15930, bglu_1g32390, bglu_1g30700), as in step 28 of module M00087.
2. Acetoacetyl-CoA + Acetyl-CoA <=> (S)-3-Hydroxy-3-methylglutaryl-CoA. Reaction R01978. No gene is listed for this step.
3. (S)-3-Hydroxy-3-methylglutaryl-CoA <=> Acetoacetate + Acetyl-CoA. Reaction R01360 (bglu_1g32590), as in step 8 of module M00036.
4. Acetoacetate <=> (R)-3-Hydroxybutanoate. (R)-3-Hydroxybutanoate + NAD+ <=> Acetoacetate + NADH + H+ (R01361, EC 1.1.1.30). Catalysed by 3-hydroxybutyrate dehydrogenase: bglu_2g00220.
5. From the product of step 3: Acetoacetate <=> Acetone. Acetoacetate <=> Acetone + CO2 (R01366, EC 4.1.1.4). Catalysed by acetoacetate decarboxylase: bglu_2g00230.

GABA (gamma-Aminobutyrate) shunt (module M00027, partly present):
1. L-Glutamate <=> 4-Aminobutanoate. Reaction R00261. No gene is listed for this step.
2. 4-Aminobutanoate <=> Succinate semialdehyde. 4-Aminobutanoate + 2-Oxoglutarate <=> Succinate semialdehyde + L-Glutamate (R01648, EC 2.6.1.19). Catalysed by 4-aminobutyrate aminotransferase: bglu_2g03380.
3. Succinate semialdehyde <=> Succinate. Succinate semialdehyde + NAD+ + H2O <=> Succinate + NADH + H+ (R00713, EC 1.2.1.16). Catalysed by succinate-semialdehyde dehydrogenase / glutarate-semialdehyde dehydrogenase: bglu_1g25250, bglu_2g00770, bglu_2g03370, bglu_2g09420, bglu_2g10280, bglu_2g20490. Alternatively: Succinate semialdehyde + NADP+ + H2O <=> Succinate + NADPH + H+ (R00714, EC 1.2.1.16, 1.2.1.79). Catalysed by succinate-semialdehyde dehydrogenase / glutarate-semialdehyde dehydrogenase: bglu_1g25250, bglu_2g00770, bglu_2g03370, bglu_2g09420, bglu_2g10280, bglu_2g20490.

Methionine degradation (module M00035, partly present):
1. L-Methionine <=> S-Adenosyl-L-methionine. Orthophosphate + Diphosphate + S-Adenosyl-L-methionine <=> ATP + L-Methionine + H2O (R00177, EC 2.5.1.6). Catalysed by S-adenosylmethionine synthetase: bglu_1g33680.
2. S-Adenosyl-L-methionine <=> S-Adenosyl-L-homocysteine. S-Adenosyl-L-methionine + DNA cytosine <=> S-Adenosyl-L-homocysteine + 5-Methylcytosine in DNA (R04858, EC 2.1.1.37). Catalysed by DNA (cytosine-5)-methyltransferase 1: bglu_1g01510, bglu_1g20880.
3. S-Adenosyl-L-homocysteine <=> L-Homocysteine. S-Adenosyl-L-homocysteine + H2O <=> Adenosine + L-Homocysteine (R00192, EC 3.13.2.1). Catalysed by adenosylhomocysteinase: bglu_1g01990.
4. L-Serine + L-Homocysteine <=> L-Cystathionine. Reaction R01290. No gene is listed for this step.

Polyamine biosynthesis, arginine => agmatine => putrescine => spermidine (module M00133, partly present):
1. L-Arginine <=> Agmatine. L-Arginine <=> Agmatine + CO2 (R00566, EC 4.1.1.19). Catalysed by arginine decarboxylase: bglu_1g08650, bglu_1g27980.
2. Agmatine <=> Putrescine. Reaction R01157. No gene is listed for this step.
3. New starting compound: S-Adenosyl-L-methionine <=> S-Adenosylmethioninamine. S-Adenosyl-L-methionine + H+ <=> S-Adenosylmethioninamine + CO2 (R00178, EC 4.1.1.50). Catalysed by S-adenosylmethionine decarboxylase: bglu_2g06910.
4. S-Adenosylmethioninamine + Putrescine <=> Spermidine. S-Adenosylmethioninamine + Putrescine <=> 5'-Methylthioadenosine + Spermidine (R01920, EC 2.5.1.16). Catalysed by spermidine synthase: bglu_1g05340, bglu_1g17640.

C1-unit interconversion, prokaryotes (module M00140, partly present):
1. Tetrahydrofolate <=> 5,10-Methylenetetrahydrofolate. Reaction R00945 (bglu_1g06780, bglu_2g03230), as in step 4 of module M00975.
2. 5,10-Methylenetetrahydrofolate <=> 5,10-Methenyltetrahydrofolate. 5,10-Methylenetetrahydrofolate + NADP+ <=> 5,10-Methenyltetrahydrofolate + NADPH (R01220, EC 1.5.1.5). Catalysed by methylenetetrahydrofolate dehydrogenase (NADP+) / methenyltetrahydrofolate cyclohydrolase: bglu_1g24840.
3. 5,10-Methenyltetrahydrofolate <=> 10-Formyltetrahydrofolate. 5,10-Methenyltetrahydrofolate + H2O <=> 10-Formyltetrahydrofolate + H+ (R01655, EC 3.5.4.9). Catalysed by methylenetetrahydrofolate dehydrogenase (NADP+) / methenyltetrahydrofolate cyclohydrolase: bglu_1g24840.
4. 10-Formyltetrahydrofolate <=> Tetrahydrofolate. Reaction R00943. No gene is listed for this step.

Isoleucine biosynthesis, pyruvate => 2-oxobutanoate (module M00535, partly present):
1. Pyruvate <=> (R)-2-Methylmalate. Reaction R07399. No gene is listed for this step.
2. (R)-2-Methylmalate <=> 2-Methylmaleate. (R)-2-Methylmalate <=> 2-Methylmaleate + H2O (R03896, EC 4.2.1.35). Catalysed by 3-isopropylmalate/(R)-2-methylmalate dehydratase large subunit: bglu_2g08330; 3-isopropylmalate/(R)-2-methylmalate dehydratase small subunit: bglu_2g08350.
3. 2-Methylmaleate <=> D-erythro-3-Methylmalate. 2-Methylmaleate + H2O <=> D-erythro-3-Methylmalate (R03898, EC 4.2.1.35). Catalysed by 3-isopropylmalate/(R)-2-methylmalate dehydratase large subunit: bglu_2g08330; 3-isopropylmalate/(R)-2-methylmalate dehydratase small subunit: bglu_2g08350.
4. D-erythro-3-Methylmalate <=> 2-Oxobutanoate. 2-Oxobutanoate + CO2 + NADH + H+ <=> D-erythro-3-Methylmalate + NAD+ (R00994, EC 1.1.1.85). Catalysed by 3-isopropylmalate dehydrogenase: bglu_2g08360.

Und-P-alpha-L-Ara4N biosynthesis, UDP-Glc => UDP-L-Ara4FN => Und-P-alpha-L-Ara4N (module M00761, partly present):
1. UDP-glucose <=> UDP-glucuronate. UDP-glucose + H2O + 2 NAD+ <=> UDP-glucuronate + 2 NADH + 2 H+ (R00286, EC 1.1.1.22). Catalysed by UDPglucose 6-dehydrogenase: bglu_1g08840, bglu_2g16520.
2. UDP-glucuronate <=> UDP-L-Ara4O. Reaction R07658. No gene is listed for this step.
3. UDP-L-Ara4O <=> UDP-L-Ara4N. Reaction R07659. No gene is listed for this step.
4. UDP-L-Ara4N <=> UDP-L-Ara4FN. Reaction R07660. No gene is listed for this step.
5. UDP-L-Ara4FN <=> Undecaprenyl phosphate alpha-L-Ara4FN. UDP-L-Ara4FN + di-trans,poly-cis-Undecaprenyl phosphate <=> Undecaprenyl phosphate alpha-L-Ara4FN + UDP (R07661, EC 2.4.2.53). Catalysed by undecaprenyl-phosphate 4-deoxy-4-formamido-L-arabinose transferase: bglu_1g14090.
6. Undecaprenyl phosphate alpha-L-Ara4FN <=> Undecaprenyl phosphate alpha-L-Ara4N. Undecaprenyl phosphate alpha-L-Ara4FN + H2O <=> Undecaprenyl phosphate alpha-L-Ara4N + Formate (R07662, EC 3.5.1.-). Catalysed by undecaprenyl phosphate-alpha-L-ara4FN deformylase: bglu_1g14060.

C10-C20 isoprenoid biosynthesis, bacteria (module M00364, partly present):
1. Dimethylallyl diphosphate + Isopentenyl diphosphate <=> Geranyl diphosphate. Dimethylallyl diphosphate + Isopentenyl diphosphate <=> Diphosphate + Geranyl diphosphate (R01658, EC 2.5.1.1). Catalysed by farnesyl diphosphate synthase: bglu_2g15950.
2. Geranyl diphosphate + Isopentenyl diphosphate <=> trans,trans-Farnesyl diphosphate. Geranyl diphosphate + Isopentenyl diphosphate <=> Diphosphate + trans,trans-Farnesyl diphosphate (R02003, EC 2.5.1.10). Catalysed by farnesyl diphosphate synthase: bglu_2g15950.
3. trans,trans-Farnesyl diphosphate + Isopentenyl diphosphate <=> Geranylgeranyl diphosphate. Reaction R02061. No gene is listed for this step.

Galactose degradation, Leloir pathway, galactose => alpha-D-glucose-1P (module M00632, partly present):
1. D-Galactose <=> alpha-D-Galactose (R10619, EC 5.1.3.3). Catalysed by aldose 1-epimerase: bglu_1g05240, bglu_1g22170, bglu_2g01960, bglu_2g04420, bglu_2g04430.
2. alpha-D-Galactose <=> alpha-D-Galactose 1-phosphate. Reaction R01092. No gene is listed for this step.
3. alpha-D-Galactose 1-phosphate + UDP-glucose <=> UDP-alpha-D-galactose + D-Glucose 1-phosphate. Reaction R00955. No gene is listed for this step.
4. UDP-alpha-D-galactose <=> UDP-glucose. UDP-glucose <=> UDP-alpha-D-galactose (R00291, EC 5.1.3.2). Catalysed by UDP-glucose 4-epimerase: bglu_1g07440.

Pectin degradation (module M00081, partly present):
1. Pectin <=> Pectate. Pectin + n H2O <=> n Methanol + Pectate (R02362, EC 3.1.1.11). Catalysed by pectinesterase: bglu_2g18920.
2. Pectate <=> Digalacturonate. Pectate + H2O <=> Digalacturonate + Pectate (R02360, EC 3.2.1.15). Catalysed by polygalacturonase: bglu_1g15100, bglu_2g07060, bglu_2g18930.
3. Digalacturonate <=> D-Galacturonate. Reaction R07413. No gene is listed for this step.

GDP-DDmanHep biosynthesis, sedoheptulose-7P => GDP-DDmanHep (module M01028, partly present):
1. Sedoheptulose 7-phosphate <=> D-glycero-alpha-D-manno-Heptose 7-phosphate (R09769, EC 5.3.1.28). Catalysed by D-sedoheptulose 7-phosphate isomerase: bglu_1g02150.
2. D-glycero-alpha-D-manno-Heptose 7-phosphate <=> D-glycero-alpha-D-manno-Heptose 1,7-bisphosphate. Reaction R09770. No gene is listed for this step.
3. D-glycero-alpha-D-manno-Heptose 1,7-bisphosphate <=> D-glycero-alpha-D-manno-Heptose 1-phosphate. D-glycero-alpha-D-manno-Heptose 1,7-bisphosphate + H2O <=> D-glycero-alpha-D-manno-Heptose 1-phosphate + Orthophosphate (R09771, EC 3.1.3.83). Catalysed by D-glycero-D-manno-heptose 1,7-bisphosphate phosphatase: bglu_1g15020, bglu_1g30550.
4. D-glycero-alpha-D-manno-Heptose 1-phosphate <=> GDP-D-glycero-alpha-D-manno-heptose. Reaction R09772. No gene is listed for this step.

Dimethylsulfoniopropionate (DMSP) degradation, demethylation pathway, DMSP => methanethiol (module M00990, partly present):
1. S,S-Dimethyl-beta-propiothetin <=> 3-(Methylthio)propanoate. Reaction R10333. No gene is listed for this step.
2. 3-(Methylthio)propanoate <=> 3-(Methylthio)propanoyl-CoA. ATP + 3-(Methylthio)propanoate + CoA <=> AMP + Diphosphate + 3-(Methylthio)propanoyl-CoA (R10820, EC 6.2.1.44). Catalysed by 3-(methylthio)propionyl---CoA ligase: bglu_1g13700, bglu_2g12030.
3. 3-(Methylthio)propanoyl-CoA <=> 3-(Methylthio)acryloyl-CoA. 3-(Methylthio)propanoyl-CoA + Acceptor <=> 3-(Methylthio)acryloyl-CoA + Reduced acceptor (R11130, EC 1.3.99.41). Catalysed by 3-(methylsulfanyl)propanoyl-CoA dehydrogenase: bglu_1g08970, bglu_1g30720.
4. 3-(Methylthio)acryloyl-CoA <=> Methanethiol + Acetaldehyde. Reaction R10936. No gene is listed for this step.

Further reactions:
(25R)-3alpha,7alpha,12alpha-Trihydroxy-5beta-cholestan-26-oyl-CoA <=> (25S)-3alpha,7alpha,12alpha-Trihydroxy-5beta-cholestan-26-oyl-CoA (R08734, EC 5.1.99.4). Catalysed by alpha-methylacyl-CoA racemase: bglu_2g21670.
(25R)-3alpha,7alpha-Dihydroxy-5beta-cholestanoyl-CoA <=> (25S)-3alpha,7alpha-Dihydroxy-5beta-cholestanoyl-CoA (R08739, EC 5.1.99.4). Catalysed by alpha-methylacyl-CoA racemase: bglu_2g21670.
3-Oxopropanoate <=> 3-Hydroxypropanoate. 3-Hydroxypropanoate + NADP+ <=> 3-Oxopropanoate + NADPH + H+ (R09289, EC 1.1.1.-). Catalysed by 3-hydroxypropanoate dehydrogenase: bglu_2g14440; 3-hydroxy acid dehydrogenase / malonic semialdehyde reductase: bglu_1g06760.
3-Hydroxypropionyl-CoA <=> Propenoyl-CoA. 3-Hydroxypropionyl-CoA <=> Propenoyl-CoA + H2O (R03045, EC 4.2.1.17). Catalysed by enoyl-CoA hydratase: bglu_1g04500.
Propenoyl-CoA <=> Propanoyl-CoA. Propanoyl-CoA + NADP+ <=> Propenoyl-CoA + NADPH + H+ (R00919, EC 1.3.1.-). Catalysed by acrylyl-CoA reductase (NADPH): bglu_1g16490.
(R)-Methylmalonyl-CoA <=> Succinyl-CoA (R00833, EC 5.4.99.2). Catalysed by methylmalonyl-CoA mutase: bglu_2p0650.
trans,trans-Farnesyl diphosphate <=> Presqualene diphosphate. 2 trans,trans-Farnesyl diphosphate <=> Diphosphate + Presqualene diphosphate (R00702, EC 2.5.1.21). Catalysed by farnesyl-diphosphate farnesyltransferase: bglu_2g21520.
Presqualene diphosphate <=> Squalene. Presqualene diphosphate + NADPH + H+ <=> Diphosphate + Squalene + NADP+ (R02872, EC 2.5.1.21). Catalysed by farnesyl-diphosphate farnesyltransferase: bglu_2g21520.
Catechol <=> 2-Hydroxymuconate semialdehyde. Catechol + Oxygen <=> 2-Hydroxymuconate semialdehyde (R00816, EC 1.13.11.2). Catalysed by catechol 2,3-dioxygenase: bglu_2g00720.
2-Hydroxymuconate <=> gamma-Oxalocrotonate (R03966, EC 5.3.2.6). Catalysed by 4-oxalocrotonate tautomerase: bglu_2g00970.
4-Methylcatechol <=> 2-Hydroxy-5-methyl-cis,cis-muconic semialdehyde. 4-Methylcatechol + Oxygen <=> 2-Hydroxy-5-methyl-cis,cis-muconic semialdehyde (R05295, EC 1.13.11.2). Catalysed by catechol 2,3-dioxygenase: bglu_2g00720.
2-Hydroxy-5-methyl-cis,cis-muconate <=> 2-Oxo-5-methyl-cis-muconate (R05389, EC 5.3.2.6). Catalysed by 4-oxalocrotonate tautomerase: bglu_2g00970.
3-Oxo-OPC8-CoA <=> OPC6-CoA. OPC6-CoA + Acetyl-CoA <=> CoA + 3-Oxo-OPC8-CoA (R07891, EC 2.3.1.16). Catalysed by acetyl-CoA acyltransferase: bglu_1g13730, bglu_1g30700.
3-Oxo-OPC6-CoA <=> OPC4-CoA. OPC4-CoA + Acetyl-CoA <=> CoA + 3-Oxo-OPC6-CoA (R07895, EC 2.3.1.16). Catalysed by acetyl-CoA acyltransferase: bglu_1g13730, bglu_1g30700.
3-Oxo-OPC4-CoA <=> (+)-7-Isojasmonic acid CoA. (+)-7-Isojasmonic acid CoA + Acetyl-CoA <=> CoA + 3-Oxo-OPC4-CoA (R07899, EC 2.3.1.16). Catalysed by acetyl-CoA acyltransferase: bglu_1g13730, bglu_1g30700.
Acetoacetyl-CoA <=> (R)-3-Hydroxybutanoyl-CoA. (R)-3-Hydroxybutanoyl-CoA + NADP+ <=> Acetoacetyl-CoA + NADPH + H+ (R01977, EC 1.1.1.36). Catalysed by acetoacetyl-CoA reductase: bglu_1g14730, bglu_2g20290.
2-Oxoglutarate <=> L-Glutamate. L-Glutamate + NADP+ + H2O <=> 2-Oxoglutarate + Ammonia + NADPH + H+ (R00248, EC 1.4.1.13, 1.4.1.3). Catalysed by glutamate dehydrogenase (NAD(P)+): bglu_1g05580; glutamate synthase (NADPH) large chain: bglu_1g03130; glutamate synthase (NADPH) small chain: bglu_1g03140.
D-Erythrose 4-phosphate + Glycerone phosphate <=> Sedoheptulose 1,7-bisphosphate. Sedoheptulose 1,7-bisphosphate <=> Glycerone phosphate + D-Erythrose 4-phosphate (R01829, EC 4.1.2.13). Catalysed by fructose-bisphosphate aldolase, class II: bglu_1g29760.
5'-Methylthioadenosine <=> 5-Methylthio-D-ribose. 5'-Methylthioadenosine + H2O <=> Adenine + 5-Methylthio-D-ribose (R01401, EC 3.2.2.9). Catalysed by adenosylhomocysteine nucleosidase: bglu_1g21880.
5'-Methylthioadenosine <=> S-Methyl-5-thio-D-ribose 1-phosphate. 5'-Methylthioadenosine + Orthophosphate <=> Adenine + S-Methyl-5-thio-D-ribose 1-phosphate (R01402, EC 2.4.2.28). Catalysed by 5'-methylthioadenosine phosphorylase: bglu_2p1030; purine-nucleoside/S-methyl-5'-thioadenosine phosphorylase / adenosine deaminase: bglu_1g14700.
4-Methylthio-2-oxobutanoic acid <=> L-Methionine. 4-Methylthio-2-oxobutanoic acid + L-Glutamate <=> L-Methionine + 2-Oxoglutarate (R07396, EC 2.6.1.57). Catalysed by aromatic-amino-acid transaminase: bglu_1g25550, bglu_2g12520.
Geranylgeranyl diphosphate <=> Prephytoene diphosphate. 2 Geranylgeranyl diphosphate <=> Diphosphate + Prephytoene diphosphate (R02065, EC 2.5.1.32). Catalysed by 15-cis-phytoene synthase: bglu_1g13400.
Prephytoene diphosphate <=> 15-cis-Phytoene. Prephytoene diphosphate <=> Diphosphate + 15-cis-Phytoene (R04218, EC 2.5.1.32). Catalysed by 15-cis-phytoene synthase: bglu_1g13400.
trans-Anhydromevalonate 5-phosphate <=> Isopentenyl phosphate. trans-Anhydromevalonate 5-phosphate <=> Isopentenyl phosphate + CO2 (R12895, EC 4.1.1.126). Catalysed by flavin prenyltransferase: bglu_1g04170.
Phosphoenolpyruvate <=> Pyruvate. ATP + Pyruvate <=> ADP + Phosphoenolpyruvate (R00200, EC 2.7.1.40). Catalysed by pyruvate kinase: bglu_1g29770.
5-Oxopentanoate <=> Glutarate. 5-Oxopentanoate + NAD+ + H2O <=> Glutarate + NADH + H+ (R02401, EC 1.2.1.20). Catalysed by succinate-semialdehyde dehydrogenase / glutarate-semialdehyde dehydrogenase: bglu_1g25250, bglu_2g00770, bglu_2g03370, bglu_2g09420, bglu_2g10280, bglu_2g20490.
Glutarate <=> Glutaryl-CoA. Glutarate + Succinyl-CoA <=> Glutaryl-CoA + Succinate (R13035, EC 2.8.3.-). Catalysed by glutaryl-CoA transferase: bglu_1g22230.
Glutaryl-CoA <=> Crotonoyl-CoA. Glutaryl-CoA + Electron-transferring flavoprotein <=> Crotonoyl-CoA + Reduced electron-transferring flavoprotein + CO2 (R02488, EC 1.3.8.6). Catalysed by glutaryl-CoA dehydrogenase: bglu_1g06890.
D-Lysine <=> 6-Amino-2-oxohexanoate (R13034). Catalysed by D-lysine oxidase: bglu_2g06180.
Delta1-Piperideine-2-carboxylate <=> L-Pipecolate. L-Pipecolate + NADP+ <=> Delta1-Piperideine-2-carboxylate + NADPH + H+ (R02203, EC 1.5.1.1). Catalysed by 1-piperideine-2-carboxylate/1-pyrroline-2-carboxylate reductase [NAD(P)H]: bglu_2g07030.
L-2-Aminoadipate 6-semialdehyde <=> L-2-Aminoadipate (R13037). Catalysed by L-aminoadipate-semialdehyde dehydrogenase: bglu_2g04240, bglu_2g18750.
L-2-Aminoadipate <=> 2-Oxoadipate. L-2-Aminoadipate + 2-Oxoglutarate <=> 2-Oxoadipate + L-Glutamate (R01939, EC 2.6.1.39). Catalysed by 2-aminoadipate transaminase: bglu_1g26860, bglu_2g18730.
Hydroxypyruvate <=> D-Glycerate. D-Glycerate + NAD+ <=> Hydroxypyruvate + NADH + H+ (R01388, EC 1.1.1.81). Catalysed by glyoxylate/hydroxypyruvate/2-ketogluconate reductase: bglu_1g09330, bglu_1g16250; glyoxylate/hydroxypyruvate reductase: bglu_1g32580, bglu_2g10310.
D-Glycerate <=> 2-Phospho-D-glycerate. D-Glycerate + ATP <=> 2-Phospho-D-glycerate + ADP (R08572, EC 2.7.1.165). Catalysed by glycerate 2-kinase: bglu_1g13480.
2-Phosphoglycolate <=> Glycolate. 2-Phosphoglycolate + H2O <=> Glycolate + Orthophosphate (R01334, EC 3.1.3.18). Catalysed by phosphoglycolate phosphatase: bglu_1g04410, bglu_1g09420, bglu_2g10880.
Glycolate + Oxygen <=> Glyoxylate + Hydrogen peroxide (R00475, EC 1.1.3.15). Catalysed by glycolate dehydrogenase FAD-linked subunit: bglu_1g06170; glycolate dehydrogenase FAD-binding subunit: bglu_1g06160; glycolate dehydrogenase iron-sulfur subunit: bglu_1g06150.
Glyoxylate + L-Glutamate <=> 2-Oxoglutarate + Glycine. Glycine + 2-Oxoglutarate <=> Glyoxylate + L-Glutamate (R00372, EC 2.6.1.-). Catalysed by 2-aminoadipate transaminase: bglu_1g26860, bglu_2g18730.
Glyoxylate <=> Glycine. L-Alanine + Glyoxylate <=> Pyruvate + Glycine (R00369, EC 2.6.1.-). Catalysed by 2-aminoadipate transaminase: bglu_1g26860, bglu_2g18730.
Hydroxypyruvate <=> D-Glycerate. D-Glycerate + NADP+ <=> Hydroxypyruvate + NADPH + H+ (R01392, EC 1.1.1.79, 1.1.1.81). Catalysed by glyoxylate/hydroxypyruvate/2-ketogluconate reductase: bglu_1g09330, bglu_1g16250; glyoxylate/hydroxypyruvate reductase: bglu_1g32580, bglu_2g10310.
D-Ribulose 1-phosphate <=> Glycerone phosphate. D-Ribulose 1-phosphate <=> Glycerone phosphate + Glycolaldehyde (R12696, EC 4.1.2.17). Catalysed by L-fuculose-phosphate aldolase: bglu_1g13050.
Demethylmenaquinol <=> Menaquinol. Demethylmenaquinol + S-Adenosyl-L-methionine <=> Menaquinol + S-Adenosyl-L-homocysteine (R09736, EC 2.1.1.163). Catalysed by demethylmenaquinone methyltransferase / 2-methoxy-6-polyprenyl-1,4-benzoquinol methylase: bglu_1g30830.
D-Xylulose <=> D-Xylulose 5-phosphate. ATP + D-Xylulose <=> ADP + D-Xylulose 5-phosphate (R01639, EC 2.7.1.17). Catalysed by xylulokinase: bglu_1g29430.
p-Tolualdehyde <=> Toluate. p-Tolualdehyde + NADP+ + H2O <=> Toluate + NADPH + H+ (R05289, EC 1.2.1.28). Catalysed by benzaldehyde dehydrogenase (NAD): bglu_2g06570.
2-Methylbenzaldehyde <=> o-Toluate. 2-Methylbenzaldehyde + NADP+ + H2O <=> o-Toluate + NADPH + H+ (R05663, EC 1.2.1.28). Catalysed by benzaldehyde dehydrogenase (NAD): bglu_2g06570.
3-Methylbenzaldehyde <=> m-Methylbenzoate. 3-Methylbenzaldehyde + NADP+ + H2O <=> m-Methylbenzoate + NADPH + H+ (R05664, EC 1.2.1.28). Catalysed by benzaldehyde dehydrogenase (NAD): bglu_2g06570.
Coproporphyrin III <=> Fe-coproporphyrin III. Fe-coproporphyrin III + 2 H+ <=> Coproporphyrin III + Fe2+ (R11329, EC 4.99.1.9). Catalysed by protoporphyrin/coproporphyrin ferrochelatase: bglu_1g06300.
L-Galactose <=> L-Galactono-1,4-lactone. L-Galactose + NAD+ <=> L-Galactono-1,4-lactone + NADH + H+ (R07675, EC 1.1.1.122). Catalysed by D-threo-aldose 1-dehydrogenase: bglu_2g18500.
Pyruvate <=> L-Alanine. L-Alanine + 2-Oxoglutarate <=> Pyruvate + L-Glutamate (R00258, EC 2.6.1.2). Catalysed by alanine-synthesizing transaminase: bglu_1g14140.
N-Acetyl-L-citrulline <=> L-Citrulline. N-Acetyl-L-citrulline + H2O <=> Acetate + L-Citrulline (R09107, EC 3.5.1.16). Catalysed by acetylornithine deacetylase: bglu_1g13300.
Anthraniloyl-CoA <=> 2-Methylquinolin-4-ol. Anthraniloyl-CoA + 2 Malonyl-CoA <=> 2-Methylquinolin-4-ol + 3 CO2 + 3 CoA (R12049, EC 2.3.1.-). Catalysed by acyl carrier protein: bglu_1g01650, bglu_1g09540, bglu_2g07910.
Indoleglycerol phosphate <=> Indole. Indoleglycerol phosphate <=> Indole + D-Glyceraldehyde 3-phosphate (R02340, EC 4.2.1.20). Catalysed by tryptophan synthase alpha chain: bglu_2g08440; tryptophan synthase beta chain: bglu_2g08420.
Acetate <=> Acetyl-CoA. ATP + Acetate + CoA <=> AMP + Diphosphate + Acetyl-CoA (R00235, EC 6.2.1.1). Catalysed by acetyl-CoA synthetase: bglu_1g11900, bglu_1g25360, bglu_2g06270.
5,10-Methylenetetrahydrofolate <=> 5-Methyltetrahydrofolate. 5-Methyltetrahydrofolate + NAD+ <=> 5,10-Methylenetetrahydrofolate + NADH + H+ (R07168, EC 1.5.1.54). Catalysed by methylenetetrahydrofolate reductase (NADH): bglu_1g02010.
L-4-Hydroxyphenylglycine + L-Arginine + L-Serine <=> Nocardicin G. 5 ATP + 3 L-4-Hydroxyphenylglycine + L-Arginine + L-Serine + H2O <=> 5 AMP + 5 Diphosphate + Nocardicin G + L-4-Hydroxyphenylglycyl-L-arginine (R10880). Catalysed by MbtH protein: bglu_2g09720, bglu_2g09960.
O-Phospho-L-serine <=> N-[(2S)-2-Amino-2-carboxyethyl]-L-glutamate. O-Phospho-L-serine + L-Glutamate <=> N-[(2S)-2-Amino-2-carboxyethyl]-L-glutamate + Orthophosphate (R11705, EC 2.5.1.140). Catalysed by N-(2-amino-2-carboxyethyl)-L-glutamate synthase: bglu_1g23070.
Phosphoenolpyruvate <=> 3-Phosphonopyruvate (R00661, EC 5.4.2.9). Catalysed by phosphoenolpyruvate phosphomutase: bglu_2g13460.
3-Phosphonopyruvate <=> Phosphonoacetaldehyde. 3-Phosphonopyruvate <=> Phosphonoacetaldehyde + CO2 (R04053, EC 4.1.1.82). Catalysed by phosphonopyruvate decarboxylase: bglu_2g13470.
Thiamin monophosphate <=> Thiamine. Thiamin monophosphate + H2O <=> Thiamine + Orthophosphate (R02135, EC 3.1.3.100). Catalysed by ribosome biogenesis GTPase / thiamine phosphate phosphatase: bglu_1g09100.
2-trans,6-trans-Farnesal <=> Farnesoic acid. 2-trans,6-trans-Farnesal + NAD+ + H2O <=> Farnesoic acid + NADH + H+ (R08146, EC 1.2.1.3). Catalysed by aldehyde dehydrogenase (NAD+): bglu_1g27880, bglu_2g09460, bglu_2g10450, bglu_2g18960.
Naphthalene <=> cis-1,2-Dihydronaphthalene-1,2-diol. Naphthalene + Oxygen + NADH + H+ <=> cis-1,2-Dihydronaphthalene-1,2-diol + NAD+ (R02968, EC 1.14.12.12). Catalysed by naphthalene 1,2-dioxygenase ferredoxin component: bglu_2g20100.
6-Hydroxynicotinate <=> 2,5-Dihydroxypyridine. 6-Hydroxynicotinate + NADH + Oxygen + H+ <=> 2,5-Dihydroxypyridine + NAD+ + CO2 + H2O (R08764, EC 1.14.13.114). Catalysed by 6-hydroxynicotinate 3-monooxygenase: bglu_2g20070.
L-Threonine <=> 2-Oxobutanoate. L-Threonine <=> 2-Oxobutanoate + Ammonia (R00996, EC 4.3.1.19). Catalysed by threonine dehydratase: bglu_1g13290, bglu_1g30870, bglu_2g15050.
S-Adenosyl-L-homocysteine <=> S-Ribosyl-L-homocysteine. S-Adenosyl-L-homocysteine + H2O <=> S-Ribosyl-L-homocysteine + Adenine (R00194, EC 3.2.2.9). Catalysed by adenosylhomocysteine nucleosidase: bglu_1g21880.
7,8-Dihydroneopterin 3'-triphosphate <=> 6-Pyruvoyltetrahydropterin. 7,8-Dihydroneopterin 3'-triphosphate <=> 6-Pyruvoyltetrahydropterin + Triphosphate (R04286, EC 4.2.3.12). Catalysed by 6-pyruvoyltetrahydropterin/6-carboxytetrahydropterin synthase: bglu_1g34000.
L-Serine <=> O-Acetyl-L-serine. L-Serine + Acetyl-CoA <=> O-Acetyl-L-serine + CoA (R00586, EC 2.3.1.30). Catalysed by serine O-acetyltransferase: bglu_1g23670, bglu_2g00570.
Ammonia <=> L-Glutamine. ATP + L-Glutamate + Ammonia <=> ADP + Orthophosphate + L-Glutamine (R00253, EC 6.3.1.2). Catalysed by glutamine synthetase: bglu_1g25000, bglu_1g25110.
(2R)-3-Sulfolactate <=> 3-Sulfopyruvate. (2R)-3-Sulfolactate + NAD+ <=> 3-Sulfopyruvate + NADH + H+ (R07136, EC 1.1.1.37). Catalysed by malate dehydrogenase: bglu_2g08210.
3-Oxopropanoate <=> Acetyl-CoA. 3-Oxopropanoate + CoA + NAD+ <=> Acetyl-CoA + CO2 + NADH + H+ (R00705, EC 1.2.1.18, 1.2.1.27). Catalysed by malonate-semialdehyde dehydrogenase (acetylating) / methylmalonate-semialdehyde dehydrogenase: bglu_1g10960, bglu_2g06280.
3-Oxopropanoate <=> Acetyl-CoA. 3-Oxopropanoate + CoA + NADP+ <=> Acetyl-CoA + CO2 + NADPH + H+ (R00706, EC 1.2.1.18). Catalysed by malonate-semialdehyde dehydrogenase (acetylating) / methylmalonate-semialdehyde dehydrogenase: bglu_1g10960, bglu_2g06280.
Reduced FMN <=> FMN. Reduced FMN + NAD+ <=> FMN + NADH + H+ (R05705, EC 1.5.1.36). Catalysed by flavin reductase (NADH): bglu_2g00870, bglu_2g17480.
D-Tagaturonate <=> D-Altronate. D-Altronate + NAD+ <=> D-Tagaturonate + NADH + H+ (R02555, EC 1.1.1.58). Catalysed by tagaturonate reductase: bglu_2g18530.
Uracil <=> (Z)-3-Ureidoacrylate peracid. Uracil + Reduced FMN + Oxygen <=> (Z)-3-Ureidoacrylate peracid + FMN (R09936, EC 1.14.99.46). Catalysed by flavin reductase: bglu_2g19770.
3-Aminopropanal <=> beta-Alanine. 3-Aminopropanal + NAD+ + H2O <=> beta-Alanine + NADH + H+ (R00904, EC 1.2.1.3). Catalysed by aldehyde dehydrogenase (NAD+): bglu_1g27880, bglu_2g09460, bglu_2g10450, bglu_2g18960.
8-Amino-7-(carboxyamino)nonanoate <=> Dethiobiotin. 8-Amino-7-(carboxyamino)nonanoate + ATP <=> Dethiobiotin + ADP + Orthophosphate (R12934, EC 6.3.3.3). Catalysed by dethiobiotin synthetase: bglu_1g32450.
CDP-4-dehydro-6-deoxy-D-glucose <=> CDP-4-dehydro-3,6-dideoxy-D-glucose. CDP-4-dehydro-3,6-dideoxy-D-glucose + NAD+ + H2O <=> CDP-4-dehydro-6-deoxy-D-glucose + NADH + H+ (R03391, EC 1.17.1.1). Catalysed by CDP-4-dehydro-6-deoxyglucose reductase, E3: bglu_1g28580.
CDP-4-dehydro-6-deoxy-D-glucose <=> CDP-4-dehydro-3,6-dideoxy-D-glucose. CDP-4-dehydro-3,6-dideoxy-D-glucose + NADP+ + H2O <=> CDP-4-dehydro-6-deoxy-D-glucose + NADPH + H+ (R03392, EC 1.17.1.1). Catalysed by CDP-4-dehydro-6-deoxyglucose reductase, E3: bglu_1g28580.
L-Histidine <=> Hercynine. L-Histidine + 3 S-Adenosyl-L-methionine + H+ <=> Hercynine + 3 S-Adenosyl-L-homocysteine (R01169, EC 2.1.1.44). Catalysed by L-histidine Nalpha-methyltransferase: bglu_2g17720.
1D-myo-Inositol 3-phosphate <=> myo-Inositol. 1D-myo-Inositol 3-phosphate + H2O <=> myo-Inositol + Orthophosphate (R01187, EC 3.1.3.25). Catalysed by myo-inositol-1(or 4)-monophosphatase: bglu_1g10600, bglu_1g23690.
N4-Acetylaminobutanal <=> 4-Acetamidobutanoate. N4-Acetylaminobutanal + NAD+ + H2O <=> 4-Acetamidobutanoate + NADH + H+ (R05050, EC 1.2.1.3). Catalysed by aldehyde dehydrogenase (NAD+): bglu_1g27880, bglu_2g09460, bglu_2g10450, bglu_2g18960.
gamma-Glutamyl-gamma-aminobutyraldehyde <=> 4-(L-gamma-Glutamylamino)butanoate. gamma-Glutamyl-gamma-aminobutyraldehyde + NAD+ + H2O <=> 4-(L-gamma-Glutamylamino)butanoate + NADH + H+ (R07417, EC 1.2.1.99). Catalysed by 4-(gamma-glutamylamino)butanal dehydrogenase: bglu_1g25140.
gamma-Glutamyl-gamma-aminobutyraldehyde <=> 4-(L-gamma-Glutamylamino)butanoate. gamma-Glutamyl-gamma-aminobutyraldehyde + NADP+ + H2O <=> 4-(L-gamma-Glutamylamino)butanoate + NADPH + H+ (R07418, EC 1.2.1.99). Catalysed by 4-(gamma-glutamylamino)butanal dehydrogenase: bglu_1g25140.
(S)-Malate <=> Pyruvate + CO2. (S)-Malate + NADP+ <=> Pyruvate + CO2 + NADPH + H+ (R00216, EC 1.1.1.40). Catalysed by malate dehydrogenase (oxaloacetate-decarboxylating)(NADP+): bglu_1g02290, bglu_1g05290, bglu_2g14660.
1-Acyl-sn-glycerol 3-phosphate <=> Phosphatidate. Phosphatidate + CoA <=> 1-Acyl-sn-glycerol 3-phosphate + Acyl-CoA (R02241, EC 2.3.1.51). Catalysed by 1-acyl-sn-glycerol-3-phosphate acyltransferase: bglu_1g07240, bglu_1g30560.
